Phycisphaera-mikurensis (paromita98/RECONSTRUCTION-OF-GENOME-SCALE-METABOLIC-MODEL): glucosinolate biosynthesis from phenylalanine
Organism: Phycisphaera mikurensis
7 reactions and 1 gene.

- H2O + L-Cysteine → Pyruvate + H+ + NH3 + H2S in the cytosol. L-Cysteine hydrogen-sulfide-lyase (deaminating; pyruvate-forming) (EC 4.4.1.1, 4.2.1.15), encoded by NC_017080_1_2502710_2501427. KEGG R00782; MetaNetX MNXR96994.
- H2O + L-Cystine ⇌ Pyruvate + NH3 + Thiocysteine in the cytosol. L-Cystine L-Cysteine-lyase (deaminating) (EC 4.4.1.1, 4.2.1.15), encoded by NC_017080_1_2502710_2501427. KEGG R02408; MetaNetX MNXR96943.
- H2O + Cystathionine → Pyruvate + NH3 + Homocysteine in the cytosol. Cystathionine L-homocysteine-lyase (deaminating) (EC 4.4.1.13, 4.4.1.6, 4.4.1.8), no gene assigned.
- H2O + Selenocystathionine → Pyruvate + NH3 + Selenohomocysteine in the cytosol. Selenocystathionine L-homocysteine-lyase (deaminating) (EC 4.4.1.13, 4.4.1.6, 4.4.1.8), no gene assigned. KEGG R04941; MetaNetX MNXR104316.
- H+ + H2O + S-Alkyl-L-cysteine → Pyruvate + NH3 + Alkyl thiol in the cytosol. S-Alkyl-L-cysteine alkylthiol-lyase (deaminating) (EC 4.4.1.13, 4.4.1.6, 4.4.1.8), no gene assigned. KEGG R02953; MetaNetX MNXR107849.
- H+ + H2O + S-Aryl-L-cysteine → Pyruvate + NH3 + RSH in the cytosol. RS-CH2-CH(NH3+)COO- thiol-lyase (deaminating) (EC 4.4.1.13, 4.4.1.6, 4.4.1.8), no gene assigned. KEGG R03528; MetaNetX MNXR108231.
- H2O + (2R)-2-azaniumyl-4-{[(2R)-2-azaniumyl-2-carboxylatoethyl]sulfanyl}butanoate → Pyruvate + NH3 + Homocysteine in the cytosol. L-cystathionine L-homocysteine-lyase (deaminating; pyruvate-forming) (EC 4.4.1.13, 4.4.1.6, 4.4.1.8), no gene assigned.